One subsystem of Path2Models BMID000000141076, a genome-scale metabolic model of Thermodesulfatator indicus (strain DSM 15286 / JCM 11887 / CIR29812): 15 reactions and 13 genes.
The model assigns no subsystems; reactions are grouped by the KEGG pathway of their KEGG reaction, so a group may be only a fragment of its pathway. Arrows are two-way because the pipeline did not curate directions.

- H(+) + 4-Hydroxy-3-polyprenylbenzoate ⇌ CO(2) + 2-Polyprenylphenol in the intracellular. 4-hydroxy-3-polyprenylbenzoate carboxy-lyase (EC 4.1.1.-), encoded by Thein_0175 or Thein_1039. KEGG R04985.
- H(+) + 4-hydroxy-3-octaprenylbenzoate ⇌ CO(2) + 2-octaprenylphenol in the intracellular. 3-octaprenyl-4-hydroxybenzoate carboxy-lyase (EC 4.1.1.-), encoded by Thein_0175 or Thein_1039 or MetaCyc_GI6G_177_MONOMER or MetaCyc_GI6G_1068_MONOMER. KEGG R04986.
- 3-(all-trans-octaprenyl)benzene-1,2-diol + H2O + NADP(+) ⇌ H(+) + 2-octaprenylphenol + dioxygen + NADPH in the intracellular. R04987 (EC 1.14.13.-), no gene assigned. KEGG R04987.
- H(+) + Phylloquinone + S-adenosyl-L-homocysteine ⇌ S-adenosyl-L-methionine + demethylphylloquinone in the intracellular. R06859 (EC 2.1.1.163), encoded by Thein_0042. KEGG R06859.
- H(+) + S-adenosyl-L-homocysteine + Menaquinone ⇌ S-adenosyl-L-methionine + 2-Demethylmenaquinone in the intracellular. S-adenosyl-L-methione:demethylmenaquinone methyltransferase (EC 2.1.1.163), encoded by Thein_0042. KEGG R04993.
- S-adenosyl-L-homocysteine + 2-Polyprenyl-3-methyl-6-methoxy-1,4-benzoquinone ⇌ S-adenosyl-L-methionine + 2-Polyprenyl-6-methoxy-1,4-benzoquinone in the intracellular. R08774 (EC 2.1.1.201), encoded by Thein_0042. KEGG R08774.
- H(+) + S-adenosyl-L-homocysteine + 2-Octaprenyl-3-methyl-6-methoxy-1,4-benzoquinone ⇌ S-adenosyl-L-methionine + 6-methoxy-2-octaprenyl-1,4-benzoquinone in the intracellular. methyltransferase (EC 2.1.1.163, 2.1.1.201), encoded by Thein_0042. KEGG R04990.
- H(+) + 2-methoxy-6-(all-trans-octaprenyl)phenol + S-adenosyl-L-homocysteine ⇌ S-adenosyl-L-methionine + 3-(all-trans-octaprenyl)benzene-1,2-diol in the intracellular. S-adenosyl-L-methionine:3-(all-trans-octaprenyl)benzene-1,2-diol 2-O-methyltransferase (EC 2.1.1.222, 2.1.1.64), no gene assigned. KEGG R04988.
- 2-oxoglutarate + L-tyrosine zwitterion ⇌ 3-(4-hydroxyphenyl)pyruvate + L-glutamate in the intracellular. L-tyrosine:2-oxoglutarate aminotransferase (EC 2.6.1.1, 2.6.1.5, 2.6.1.57, 2.6.1.9), encoded by Thein_1377 or Thein_2212 or Thein_2149 or MetaCyc_GI6G_44_MONOMER. KEGG R00734.
- H2O + futalosine ⇌ hypoxanthine + dehypoxanthine futalosinate in the intracellular. futalosine ribohydrolase (EC 3.2.2.26), encoded by MetaCyc_GI6G_1322_MONOMER. KEGG R08587.
- 2 H(+) + cyclic dehypoxanthinylfutalosinate ⇌ dehypoxanthine futalosinate in the intracellular. R08588 (EC 1.21.-.-), encoded by MetaCyc_GI6G_1062_MONOMER. KEGG R08588.
- H(+) + diphosphate(3-) + 4-Hydroxy-3-polyprenylbenzoate ⇌ 4-hydroxybenzoate + all-trans-Polyprenyl diphosphate in the intracellular. Polyisopentenylpyrolinate:4-hydroxybenzoate nonaprenyltransferase (EC 2.5.1.-, 2.5.1.39), encoded by Thein_0174. KEGG R05000.
- 4-hydroxybenzoate + all-trans-Octaprenyl diphosphate ⇌ diphosphate(3-) + 4-hydroxy-3-octaprenylbenzoate in the intracellular. all-trans-octaprenyl-diphosphate:4-hydroxybenzoate 3-octaprenyltransferase (EC 2.5.1.-, 2.5.1.39), encoded by Thein_0174 or MetaCyc_GI6G_1781_MONOMER. KEGG R05615.
- H(+) + diphosphate(3-) + nonaprenyl-4-hydroxybenzoate ⇌ 4-hydroxybenzoate + Solanesyl diphosphate in the intracellular. solanesyl-diphosphate:4-hydroxybenzoate nonaprenyltransferase (EC 2.5.1.39), no gene assigned. KEGG R07273.
- all-trans-Hexaprenyl diphosphate + 4-hydroxybenzoate ⇌ diphosphate(3-) + 3-hexaprenyl-4-hydroxybenzoate in the intracellular. R05616 (EC 2.5.1.-, 2.5.1.39), no gene assigned. KEGG R05616.

Subsystem: Ubiquinone and other terpenoid-quinone biosynthesis